One subsystem of SRR9220187.asm1 (Gibbons-Lab/2021_microbiome_course_data), a genome-scale metabolic model of an organism or community that the file does not name: 5 reactions and 1 gene.
The model file names no subsystems; reactions are grouped by the subsystem or pathway that their identifiers have in BiGG, VMH, KEGG or MetaCyc, so a group may be only a fragment of its pathway.

1. 4 Aminobenzoate mitochondrial transport via diffusion
   4-Aminobenzoate [cytosol] <=> 4-Aminobenzoate [extracellular space]

2. Acetamide transport, extracellular
   Acetamide [extracellular space] => Acetamide [cytosol]

3. Release of biotin across the basolatral membrane
   Biotin [cytosol] <=> Biotin [extracellular space]
   Genes: k141_144_68

4. DH23t
   2,3-Dihydroxybenzoate [cytosol] + H+ [cytosol] => 2,3-dihydroxybenzoate [extracellular space]

5. IBTOLt
   Isobutanol [cytosol] => Isobutanol [extracellular space]

Subsystem: Transport of unknown mechanism